Lactobacillus parafarraginis F0439 (Tjmoutinho/Lactobacillus): Reactions with no subsystem (part 3 of 3)
Organism: Lentilactobacillus parafarraginis F0439
332 reactions and 235 genes.

225. 2-Acetolactate pyruvate-lyase (carboxylating) (rxn02185_c), EC 2.2.1.6
   TPP + ALCTT <-> Pyruvate + 2-Hydroxyethyl-ThPP  (cytosol)
   Genes: 797515_._3_._peg_._1457 or 797515_._3_._peg_._1633

226. (S)-2-Aceto-2-hydroxybutanoate pyruvate-lyase (carboxylating) (rxn03194_c), EC 2.2.1.6
   2-Oxobutyrate + 2-Hydroxyethyl-ThPP <-> TPP + 2-Aceto-2-hydroxybutanoate  (cytosol)
   Genes: 797515_._3_._peg_._1457

227. Biuret amidohydrolase (rxn03848_c), EC 3.5.1.84
   H2O + H+ + Biuret <-> CO2 + NH3 + Urea  (cytosol)
   Genes: 797515_._3_._peg_._320 or 797515_._3_._peg_._469

228. D-ribose aldose-ketose-isomerase (rxn00798_c), EC 5.3.1.20
   D-Ribose <-> D-Ribulose  (cytosol)
   Genes: 797515_._3_._peg_._1904

229. 14-methyl-trans-pentadec-2-enoyl-ACP:NAD+ oxidoreductase (A-specific) (rxn05450_c), EC 1.3.1.0
   NADH + H+ + 14-methyl-trans-pentadec-2-enoyl-ACP -> NAD + 14-methyl-pentadecanoyl-ACP  (cytosol)
   Genes: 797515_._3_._peg_._1001

230. Undecaprenyl-diphospho-N-acetylmuramoyl-(N-acetylglucosamine)- (rxn03406_c), EC 6.3.1.2
   ATP + NH3 + Undecaprenyl-diphospho-N-acetylmuramoyl-(N-acetylglucosamine)-L-alanyl-D-glutamyl-L-lysyl-D-alanyl-D-alanine -> ADP + Phosphate + H+ + Undecaprenyl-diphospho-N-acetylmuramoyl-(N-acetylglucosamine)-L-alanyl-D-glutaminyl-L-lysyl-D-alanyl-D-alanine  (cytosol)
   Genes: 797515_._3_._peg_._848

231. 10-methyl-trans-undec-2-enoyl-ACP:NAD+ oxidoreductase (A-specific) (rxn05448_c), EC 1.3.1.0
   NADH + H+ + 10-methyl-trans-undec-2-enoyl-ACP -> NAD + 10-methyl-undecanoyl-ACP  (cytosol)
   Genes: 797515_._3_._peg_._1001

232. 10-methyl-undecanoyl-ACP:malonyl-[acyl-carrier-protein] C-acyltransferase (decarboxylating) (rxn05425_c), EC 2.3.1.0
   Malonyl-acyl-carrierprotein- + 10-methyl-undecanoyl-ACP -> CO2 + ACP + 12-methyl-3-oxo-tridecanoyl-ACP  (cytosol)
   Genes: 797515_._3_._peg_._991 and 797515_._3_._peg_._995

233. 6-methyl-trans-hept-2-enoyl-ACP:NAD+ oxidoreductase (A-specific) (rxn05446_c), EC 1.3.1.0
   NADH + H+ + 6-methyl-trans-hept-2-enoyl-ACP -> NAD + 6-methyl-heptanoyl-ACP  (cytosol)
   Genes: 797515_._3_._peg_._1001

234. 6-methyl-heptanoyl-ACP:malonyl-[acyl-carrier-protein] C-acyltransferase (decarboxylating) (rxn05417_c), EC 2.3.1.0
   Malonyl-acyl-carrierprotein- + 6-methyl-heptanoyl-ACP -> CO2 + ACP + 8-methyl-3-oxo-nonanoyl-ACP  (cytosol)
   Genes: 797515_._3_._peg_._991 and 797515_._3_._peg_._995

235. guanylate kinase (GMP:dATP) (rxn09562_c)
   H+ + dATP + GMP <-> GDP + dADP  (cytosol)
   Genes: 797515_._3_._peg_._2298

236. rxn03282 (rxn03282_c), EC 1.1.1.1
   NAD + 5beta-Cholestane-3alpha,7alpha,26-triol <-> NADH + H+ + 3alpha,7alpha-Dihydroxy-5beta-cholestan-26-al  (cytosol)
   Genes: 797515_._3_._peg_._1186 or 797515_._3_._peg_._1366 or 797515_._3_._peg_._1675 or 797515_._3_._peg_._2663 or 797515_._3_._peg_._382

237. Isomaltose 6-alpha-D-glucanohydrolase (rxn01259_c), EC 3.2.1.10
   H2O + Brachiose -> 2 D-Glucose  (cytosol)
   Genes: 797515_._3_._peg_._1405

238. RNA transcription (rxn13784_c)
   -> RNA transcription  (cytosol)
   Genes: (797515_._3_._peg_._1596 or 797515_._3_._peg_._1597) and (797515_._3_._peg_._2427 or 797515_._3_._peg_._2428) and (797515_._3_._peg_._927 or 797515_._3_._peg_._928) and 797515_._3_._peg_._1598 and 797515_._3_._peg_._1774 and 797515_._3_._peg_._2317 and 797515_._3_._peg_._2473 and 797515_._3_._peg_._929 and 797515_._3_._peg_._960

239. Lysophospholipase L1 (2-acylglycerophosphotidate, n-C14:1) (periplasm) (rxn08798_c), EC 3.1.1.5
   H2O + 1-tetradec-7-enoyl-sn-glycerol 3-phosphate -> 2 H+ + Glycerol-3-phosphate + tetradecenoate  (cytosol)
   Genes: 797515_._3_._peg_._2421

240. N-Methylhexanamide amidohydrolase (rxn02584_c), EC 3.5.1.39
   H2O + N-Methylhexanamide <-> Methanamine + Hexanoate  (cytosol)
   Genes: 797515_._3_._peg_._2546

241. CDP-diacylglycerol synthetase (n-C12:0) (rxn08306_c), EC 2.7.7.41
   CTP + 1,2-didodecanoyl-sn-glycerol 3-phosphate <-> PPi + H+ + CDP-1,2-didodecanoylglycerol  (cytosol)
   Genes: 797515_._3_._peg_._2478

242. alpha-D-Hexose 1-phosphate 1,6-phosphomutase (rxn02379_c), EC 5.4.2.2
   alpha-D-Hexose 1-phosphate <-> alpha-D-Hexose 6-phosphate  (cytosol)
   Genes: 797515_._3_._peg_._1103

243. aldehyde dehydrogenase (aminoacetaldehyde, NAD) (rxn05735_c)
   H2O + NAD + Aminoacetaldehyde -> NADH + Glycine + 2 H+  (cytosol)
   Genes: 797515_._3_._peg_._164

244. Acetyl-CoA:maltose O-acetyltransferase (rxn01133_c), EC 2.3.1.79
   Acetyl-CoA + Maltose -> CoA + Acetyl-maltose  (cytosol)
   Genes: 797515_._3_._peg_._1436 or 797515_._3_._peg_._2237

245. aminopeptidase (rxn12643_c), EC 3.4.13.18
   H2O + Ala-Leu -> L-Alanine + L-Leucine  (cytosol)
   Genes: 797515_._3_._peg_._1501 or 797515_._3_._peg_._1563

246. isotetradecanoyl-lipoteichoic acid synthesis (n=24), linked, unsubstituted (rxn10294_c), EC 2.7.8.12
   24 CDPglycerol + Diglucosyl-1,2 diisotetradecanoylglycerol <-> 24 CMP + 24 H+ + Isotetradecanoyllipoteichoic acid (n=24), linked, unsubstituted  (cytosol)
   Genes: 797515_._3_._peg_._2442

247. isotetradecanoyl-lipoteichoic acid synthesis (n=24), unlinked, D-alanine substituted (rxn10321_c)
   24 ATP + 24 D-Alanine + Isotetradecanoyllipoteichoic acid (n=24), linked, unsubstituted -> 24 PPi + 24 AMP + 48 H+ + Isotetradecanoyllipoteichoic acid (n=24), linked, D-alanine substituted  (cytosol)
   Genes: 797515_._3_._peg_._484

248. isotetradecanoyl-lipoteichoic acid synthesis (n=24), linked, glucose substituted (rxn10303_c), EC 2.4.1.52
   24 UDP-glucose + Isotetradecanoyllipoteichoic acid (n=24), linked, unsubstituted <-> 24 UDP + Isotetradecanoyllipoteichoic acid (n=24), linked, glucose substituted  (cytosol)
   Genes: 797515_._3_._peg_._1580 or 797515_._3_._peg_._19 or 797515_._3_._peg_._2277

249. Secondary_alcohol:NAD+ oxidoreductase (rxn05872_c), EC 1.1.1.1
   NAD + Secondary alcohol <-> NADH + H+ + Ketone  (cytosol)
   Genes: 797515_._3_._peg_._1186 or 797515_._3_._peg_._1366 or 797515_._3_._peg_._1675 or 797515_._3_._peg_._2663 or 797515_._3_._peg_._382

250. Protein biosynthesis (rxn13782_c)
   -> Protein biosynthesis  (cytosol)
   Genes: (797515_._3_._peg_._1201 or 797515_._3_._peg_._1202 or 797515_._3_._peg_._2703) and (797515_._3_._peg_._2529 or 797515_._3_._peg_._2530 or 797515_._3_._peg_._2531) and (797515_._3_._peg_._2562 or 797515_._3_._peg_._2563) and 797515_._3_._peg_._1040 and 797515_._3_._peg_._1093 and 797515_._3_._peg_._1151 and 797515_._3_._peg_._1152 and 797515_._3_._peg_._1600 and 797515_._3_._peg_._1705 and 797515_._3_._peg_._1727 and 797515_._3_._peg_._1732 and 797515_._3_._peg_._1764 and 797515_._3_._peg_._1766 and 797515_._3_._peg_._2284 and 797515_._3_._peg_._2286 and 797515_._3_._peg_._2302 and 797515_._3_._peg_._2312 and 797515_._3_._peg_._2322 and 797515_._3_._peg_._2326 and 797515_._3_._peg_._2374 and 797515_._3_._peg_._2431 and 797515_._3_._peg_._2432 and 797515_._3_._peg_._2446 and 797515_._3_._peg_._2447 and 797515_._3_._peg_._247 and 797515_._3_._peg_._2483 and 797515_._3_._peg_._254 and 797515_._3_._peg_._2569 and 797515_._3_._peg_._354 and 797515_._3_._peg_._561 and 797515_._3_._peg_._562 and 797515_._3_._peg_._59 and 797515_._3_._peg_._60 and 797515_._3_._peg_._62 and 797515_._3_._peg_._829 and 797515_._3_._peg_._830 and 797515_._3_._peg_._884 and 797515_._3_._peg_._885 and 797515_._3_._peg_._89 and 797515_._3_._peg_._894 and 797515_._3_._peg_._895 and 797515_._3_._peg_._931 and 797515_._3_._peg_._932 and 797515_._3_._peg_._934 and 797515_._3_._peg_._935 and 797515_._3_._peg_._936 and 797515_._3_._peg_._937 and 797515_._3_._peg_._938 and 797515_._3_._peg_._939 and 797515_._3_._peg_._940 and 797515_._3_._peg_._941 and 797515_._3_._peg_._942 and 797515_._3_._peg_._943 and 797515_._3_._peg_._944 and 797515_._3_._peg_._945 and 797515_._3_._peg_._946 and 797515_._3_._peg_._947 and 797515_._3_._peg_._948 and 797515_._3_._peg_._949 and 797515_._3_._peg_._950 and 797515_._3_._peg_._951 and 797515_._3_._peg_._952 and 797515_._3_._peg_._953 and 797515_._3_._peg_._958 and 797515_._3_._peg_._959 and 797515_._3_._peg_._961 and 797515_._3_._peg_._966 and 797515_._3_._peg_._967 and 797515_._3_._peg_._977 and 797515_._3_._peg_._978 and 797515_._3_._peg_._979

251. CDP-diacylglycerol synthetase (n-C16:1) (rxn08310_c), EC 2.7.7.41
   CTP + 1,2-dihexadec-9-enoyl-sn-glycerol 3-phosphate <-> PPi + H+ + CDP-1,2-dihexadec-9-enoylglycerol  (cytosol)
   Genes: 797515_._3_._peg_._2478

252. rxn06752 (rxn06752_c), EC 3.2.1.18
   H2O + GM2 <-> Neu5Ac + GA2  (cytosol)
   Genes: 797515_._3_._peg_._1687 or 797515_._3_._peg_._1688

253. rxn06394 (rxn06394_c), EC 3.2.1.18
   Neu5Ac + LacCer <-> H2O + GM3  (cytosol)
   Genes: 797515_._3_._peg_._1687 or 797515_._3_._peg_._1688

254. rxn03467 (rxn03467_c), EC 3.2.1.18
   H2O + GT1b <-> Neu5Ac + GD1b  (cytosol)
   Genes: 797515_._3_._peg_._1687 or 797515_._3_._peg_._1688

255. rxn06760 (rxn06760_c), EC 3.2.1.18
   Neu5Ac + GM1 <-> H2O + GD1a  (cytosol)
   Genes: 797515_._3_._peg_._1687 or 797515_._3_._peg_._1688

256. rxn03185 (rxn03185_c), EC 2.4.99.8
   CMP-N-acetylneuraminate + GD1a <-> CMP + H+ + GT1b  (cytosol)
   Genes: 797515_._3_._peg_._2293

257. rxn06759 (rxn06759_c), EC 2.4.99.8
   CMP-N-acetylneuraminate + GM1 <-> CMP + H+ + GD1b  (cytosol)
   Genes: 797515_._3_._peg_._2293

258. anteisopentadecanoyl-phosphatidate cytidylyltransferase (rxn10224_c), EC 2.7.7.41
   CTP + 1,2-dianteisopentadecanoyl-sn-glycerol 3-phosphate <-> PPi + H+ + CDP-1,2-dianteisopentadecanoylglycerol  (cytosol)
   Genes: 797515_._3_._peg_._2478

259. Lysophospholipase L2 (2-acylglycerophosphoglycerol, n-C14:1) (rxn08847_c), EC 3.1.1.5
   H2O + 2-Acyl-sn-glycero-3-phosphoglycerol tetradec-7-enoyl -> H+ + Glycerophosphoglycerol + tetradecenoate  (cytosol)
   Genes: 797515_._3_._peg_._2421

260. Maltodextrin glucosidase (dextrin) (rxn09989_c)
   5 H2O + Dextrin -> 6 D-Glucose  (cytosol)
   Genes: 797515_._3_._peg_._1405

261. UDPglucosamine 4-epimerase (rxn02737_c), EC 5.1.3.16
   UDP-glucosamine <-> UDP-galactosamine  (cytosol)
   Genes: 797515_._3_._peg_._2073

262. ATP:erythritol 4-phosphotransferase (rxn01754_c), EC 2.7.1.27
   ATP + Phycite <-> ADP + D-Erythritol 4-phosphate  (cytosol)
   Genes: 797515_._3_._peg_._2384 or 797515_._3_._peg_._603

263. 3-Oxooctodecanoyl-ACP:malonyl-[acyl-carrier-protein] C-acyltransferase (decarboxylating) (rxn05460_c), EC 2.3.1.0
   hexadecanoyl-acp + Malonyl-acyl-carrierprotein- -> CO2 + ACP + 3-Oxooctodecanoyl-ACP  (cytosol)
   Genes: 797515_._3_._peg_._991 and 797515_._3_._peg_._995

264. rxn04132 (rxn04132_c)
   H2O + 5-Hydroxyisourate -> CO2 + H+ + (R)-Allantoin  (cytosol)

265. L-Lactate dehydrogenase (menaquinone) (rxn08793_c), EC 1.1.2.3
   L-Lactate + Menaquinone 8 -> Pyruvate + Menaquinol 8  (cytosol)
   Genes: 797515_._3_._peg_._1619 or 797515_._3_._peg_._1719 or 797515_._3_._peg_._2156

266. trehalose 6-phosphate:phosphate b-D-glucosyltransferase (rxn04020_c), EC 2.4.1.216
   Phosphate + Trehalose 6-phosphate <-> D-glucose-6-phosphate + beta-D-Glucose 1-phosphate  (cytosol)
   Genes: 797515_._3_._peg_._1104

267. Se-Adenosylselenohomocysteine hydrolase (rxn03378_c), EC 3.3.1.1
   H2O + Se-Adenosylselenohomocysteine <-> Adenosine + Selenohomocysteine  (cytosol)
   Genes: 797515_._3_._peg_._1481

268. L-Serine hydro-lyase (adding homocysteine) (rxn03380_c), EC 4.2.1.22
   L-Serine + Selenohomocysteine <-> H2O + Selenocystathionine  (cytosol)
   Genes: 797515_._3_._peg_._1851 or 797515_._3_._peg_._2880

269. anteisopentadecanoyl-lipoteichoic acid synthesis (n=24), linked, unsubstituted (rxn10296_c), EC 2.7.8.12
   24 CDPglycerol + Diglucosyl-1,2 dianteisopentadecanoylglycerol <-> 24 CMP + 24 H+ + Anteisopentadecanoyllipoteichoic acid (n=24), linked, unsubstituted  (cytosol)
   Genes: 797515_._3_._peg_._2442

270. anteisopentadecanoyl-lipoteichoic acid synthesis (n=24), linked, glucose substituted (rxn10305_c), EC 2.4.1.52
   24 UDP-glucose + Anteisopentadecanoyllipoteichoic acid (n=24), linked, unsubstituted <-> 24 UDP + Anteisopentadecanoyllipoteichoic acid (n=24), linked, glucose substituted  (cytosol)
   Genes: 797515_._3_._peg_._1580 or 797515_._3_._peg_._19 or 797515_._3_._peg_._2277

271. anteisopentadecanoyl-lipoteichoic acid synthesis (n=24), unlinked, D-alanine substituted (rxn10323_c)
   24 ATP + 24 D-Alanine + Anteisopentadecanoyllipoteichoic acid (n=24), linked, unsubstituted -> 24 PPi + 24 AMP + 47 H+ + Anteisopentadecanoyllipoteichoic acid (n=24), linked, D-alanine substituted  (cytosol)
   Genes: 797515_._3_._peg_._484

272. Lysophospholipase L2 (2-acylglycerophosphoethanolamine, n-C14:1) (rxn08840_c), EC 3.1.1.5
   H2O + 2-Acyl-sn-glycero-3-phosphoethanolamine tetradec-7-enoyl -> H+ + Glycerophosphoethanolamine + tetradecenoate  (cytosol)
   Genes: 797515_._3_._peg_._2421

273. ATP:protein-L-histidine N(pi)-phosphotransferase (rxn06197_c), EC 2.7.13.1
   ATP + Protein histidine <-> ADP + H+ + Protein N-pros-phosphohistidine  (cytosol)
   Genes: 797515_._3_._peg_._1421 or 797515_._3_._peg_._2501

274. CDP-diacylglycerol synthetase (n-C18:1) (rxn08312_c), EC 2.7.7.41
   CTP + 1,2-dioctadec-11-enoyl-sn-glycerol 3-phosphate <-> PPi + H+ + CDP-1,2-dioctadec-11-enoylglycerol  (cytosol)
   Genes: 797515_._3_._peg_._2478

275. rxn06750 (rxn06750_c), EC 2.4.99.8
   CMP-N-acetylneuraminate + GM2 <-> CMP + H+ + GD2  (cytosol)
   Genes: 797515_._3_._peg_._2293

276. CDP-diacylglycerol synthetase (n-C16:0) (rxn08309_c), EC 2.7.7.41
   CTP + 1,2-dihexadecanoyl-sn-glycerol 3-phosphate <-> PPi + H+ + CDP-1,2-dihexadecanoylglycerol  (cytosol)
   Genes: 797515_._3_._peg_._2478

277. Glycolate oxidase (rxn08655_c)
   Glycolate + Ubiquinone-8 <-> Glyoxalate + Ubiquinol-8  (cytosol)
   Genes: 797515_._3_._peg_._2642

278. aldehyde dehydrogenase (glyoxylate, NAD) (rxn05734_c)
   H2O + NAD + Glyoxalate <-> NADH + 2 H+ + Oxalate  (cytosol)
   Genes: 797515_._3_._peg_._164

279. Glycolate oxidase (rxn08657_c)
   Glycolate + 2-Demethylmenaquinone 8 <-> Glyoxalate + 2-Demethylmenaquinol 8  (cytosol)
   Genes: 797515_._3_._peg_._2642

280. 4-methyl-trans-pent-2-enoyl-ACP:NAD+ oxidoreductase (A-specific) (rxn05445_c), EC 1.3.1.0
   NADH + H+ + 4-methyl-trans-pent-2-enoyl-ACP -> NAD + 4-methyl-pentanoyl-ACP  (cytosol)
   Genes: 797515_._3_._peg_._1001

281. 4-methyl-pentanoyl-ACP:malonyl-[acyl-carrier-protein] C-acyltransferase (decarboxylating) (rxn05413_c), EC 2.3.1.0
   Malonyl-acyl-carrierprotein- + 4-methyl-pentanoyl-ACP -> CO2 + ACP + 6-methyl-3-oxo-heptanoyl-ACP  (cytosol)
   Genes: 797515_._3_._peg_._991 and 797515_._3_._peg_._995

282. 12-methyl-trans-tridec-2-enoyl-ACP:NAD+ oxidoreductase (A-specific) (rxn05449_c), EC 1.3.1.0
   NADH + H+ + 12-methyl-trans-tridec-2-enoyl-ACP -> NAD + 12-methyl-tridecanoyl-ACP  (cytosol)
   Genes: 797515_._3_._peg_._1001

283. 12-methyl-tridecanoyl-ACP:malonyl-[acyl-carrier-protein] C-acyltransferase (decarboxylating) (rxn05429_c), EC 2.3.1.0
   Malonyl-acyl-carrierprotein- + 12-methyl-tridecanoyl-ACP -> CO2 + ACP + 14-methyl-3-oxo-pentadecanoyl-ACP  (cytosol)
   Genes: 797515_._3_._peg_._991 and 797515_._3_._peg_._995

284. [Protein]-L-serine epimerase (rxn06870_c), EC 5.1.1.16
   Protein serine <-> [Protein]-D-serine  (cytosol)
   Genes: 797515_._3_._peg_._1817 or 797515_._3_._peg_._2520

285. ADP:D-ribose-5-phosphate adenylyltransferase (rxn00773_c), EC 2.7.7.35
   ADP + ribose-5-phosphate <-> Phosphate + ADPribose  (cytosol)
   Genes: 797515_._3_._peg_._1023

286. isopentadecanoyl-lipoteichoic acid synthesis (n=24), linked, unsubstituted (rxn10295_c), EC 2.7.8.12
   24 CDPglycerol + Diglucosyl-1,2 diisopentadecanoylglycerol <-> 24 CMP + 24 H+ + Isopentadecanoyllipoteichoic acid (n=24), linked, unsubstituted  (cytosol)
   Genes: 797515_._3_._peg_._2442

287. isopentadecanoyl-lipoteichoic acid synthesis (n=24), linked, glucose substituted (rxn10304_c), EC 2.4.1.52
   24 UDP-glucose + Isopentadecanoyllipoteichoic acid (n=24), linked, unsubstituted <-> 24 UDP + Isopentadecanoyllipoteichoic acid (n=24), linked, glucose substituted  (cytosol)
   Genes: 797515_._3_._peg_._1580 or 797515_._3_._peg_._19 or 797515_._3_._peg_._2277

288. isopentadecanoyl-lipoteichoic acid synthesis (n=24), unlinked, D-alanine substituted (rxn10322_c)
   24 ATP + 24 D-Alanine + Isopentadecanoyllipoteichoic acid (n=24), linked, unsubstituted -> 24 PPi + 24 AMP + 48 H+ + Isopentadecanoyllipoteichoic acid (n=24), linked, D-alanine substituted  (cytosol)
   Genes: 797515_._3_._peg_._484

289. CMP-N-acetylneuraminate:alpha-N-acetylneuraminyl-2,3-beta-D-galactoside alpha-2,8-N-acetylneuraminyltransferase (rxn06728_c), EC 2.4.99.8
   CMP-N-acetylneuraminate + alpha-N-Acetylneuraminyl-2,3-beta-D-galactosyl-R <-> CMP + H+ + alpha-N-Acetylneuraminyl-2,8-alpha-N-acetylneuraminyl-2,3-beta-D- galactosyl-R  (cytosol)
   Genes: 797515_._3_._peg_._2293

290. Lysophospholipase L1 (2-acylglycerophosphoethanolamine, n-C18:0) (periplasm) (rxn08808_c), EC 3.1.1.5
   H2O + H+ + L-2-Lysophosphatidylethanolamine -> Glycerophosphoethanolamine + ocdca  (cytosol)
   Genes: 797515_._3_._peg_._2421

291. Lysolecithin 2,3-acylmutase (rxn02391_c), EC 5.4.1.1
   3-Lysolecithin <-> 2-Lysolecithin  (cytosol)
   Genes: 797515_._3_._peg_._1655

292. CoA,glutathione:NADP+ oxidoreductase (disulfide-forming) (rxn03980_c), EC 1.8.1.10
   NADP + CoA + GSH <-> NADPH + CoA-glutathione  (cytosol)
   Genes: 797515_._3_._peg_._1148

293. isopentadecanoyl-phosphatidate cytidylyltransferase (rxn10223_c), EC 2.7.7.41
   CTP + 1,2-diisopentadecanoyl-sn-glycerol 3-phosphate <-> PPi + H+ + CDP-1,2-diisopentadecanoylglycerol  (cytosol)
   Genes: 797515_._3_._peg_._2478

294. 3-Hydroxy-2-methylpropanoate:NAD+ oxidoreductase (rxn01480_c), EC 1.1.1.31
   NAD + 3-Hydroxyisobutyrate <-> NADH + H+ + 3-Oxo-2-methylpropanoate  (cytosol)
   Genes: 797515_._3_._peg_._1158

295. Dihydrolipoamide:NAD+ oxidoreductase (rxn01241_c), EC 1.8.1.4
   NAD + Dihydrolipoamide <-> NADH + H+ + Lipoamide  (cytosol)
   Genes: 797515_._3_._peg_._316

296. 2-oxoglutarate:[dihydrolipoyllysine-residue succinyltransferase]-lipoyllysine 2-oxidoreductase (decarboxylating, acceptor-succinylating) (rxn01243_c), EC 1.2.4.2
   2-Oxoglutarate + H+ + Lipoamide <-> CO2 + S-Succinyldihydrolipoamide  (cytosol)
   Genes: 797515_._3_._peg_._2249

297. Glycolate oxidase (rxn08656_c)
   Glycolate + Menaquinone 8 -> Glyoxalate + Menaquinol 8  (cytosol)
   Genes: 797515_._3_._peg_._2642

298. Lysophospholipase L2 (2-acylglycerophosphotidate, n-C14:1) (rxn08819_c), EC 3.1.1.5
   H2O + 2-tetradec-7-enoyl-sn-glycerol 3-phosphate -> 2 H+ + Glycerol-3-phosphate + tetradecenoate  (cytosol)
   Genes: 797515_._3_._peg_._2421

299. 8-methyl-trans-non-2-enoyl-ACP:NAD+ oxidoreductase (A-specific) (rxn05447_c), EC 1.3.1.0
   NADH + H+ + 8-methyl-trans-non-2-enoyl-ACP -> NAD + 8-methyl-nonanoyl-ACP  (cytosol)
   Genes: 797515_._3_._peg_._1001

300. 8-methyl-nonanoyl-ACP:malonyl-[acyl-carrier-protein] C-acyltransferase (decarboxylating) (rxn05421_c), EC 2.3.1.0
   Malonyl-acyl-carrierprotein- + 8-methyl-nonanoyl-ACP -> CO2 + ACP + 10-methyl-3-oxo-undecanoyl-ACP  (cytosol)
   Genes: 797515_._3_._peg_._991 and 797515_._3_._peg_._995

301. myristoyl-lipoteichoic acid synthesis (n=24), linked, unsubstituted (rxn10290_c), EC 2.7.8.12
   24 CDPglycerol + Diglucosyl-1,2 dimyristoylglycerol <-> 24 CMP + 24 H+ + Myristoyllipoteichoic acid (n=24), linked, unsubstituted  (cytosol)
   Genes: 797515_._3_._peg_._2442

302. myristoyl-lipoteichoic acid synthesis (n=24), unlinked, D-alanine substituted (rxn10317_c)
   24 ATP + 24 D-Alanine + Myristoyllipoteichoic acid (n=24), linked, unsubstituted -> 24 PPi + 24 AMP + 50 H+ + Myristoyllipoteichoic acid (n=24), linked, D-alanine substituted  (cytosol)
   Genes: 797515_._3_._peg_._484

303. myristoyl-lipoteichoic acid synthesis (n=24), linked, glucose substituted (rxn10299_c), EC 2.4.1.52
   24 UDP-glucose + Myristoyllipoteichoic acid (n=24), linked, unsubstituted <-> 24 UDP + Myristoyllipoteichoic acid (n=24), linked, glucose substituted  (cytosol)
   Genes: 797515_._3_._peg_._1580 or 797515_._3_._peg_._19 or 797515_._3_._peg_._2277

304. Undecaprenyl-diphospho-N-acetylmuramoyl-(N-acetylglucosamine)- (rxn03409_c), EC 6.3.1.2
   ATP + NH3 + Undecaprenyl-diphospho-N-acetylmuramoyl--N-acetylglucosamine-L-ala-D-glu-meso-2-6-diaminopimeloyl-D-ala-D-ala -> ADP + Phosphate + H+ + Undecaprenyl-diphospho-N-acetylmuramoyl-(N-acetylglucosamine)-L-alanyl-D-glutaminyl-meso-2,6-diaminopimeloyl-D-alanyl-D-alanine  (cytosol)
   Genes: 797515_._3_._peg_._848

305. CDP-glycerol:poly(glycerophosphate) glycerophosphotransferase (rxn10192_c), EC 2.7.8.12
   45 CDPglycerol + N-Acetyl-beta-D-mannosaminyl-1,4-N-acetyl-D- glucosaminyldiphosphoundecaprenol <-> 45 CMP + 45 H+ + Prenol-45n teichoic acid  (cytosol)
   Genes: 797515_._3_._peg_._2442 and 797515_._3_._peg_._2444

306. Poly(glycerol-phosphate) alpha-glucosyltransferase (rxn10193_c), EC 2.4.1.52
   45 UDP-glucose + Prenol-45n teichoic acid <-> 45 UDP + Prenol-45n teichoic acid-glucose substituted  (cytosol)
   Genes: 797515_._3_._peg_._1580 or 797515_._3_._peg_._19 or 797515_._3_._peg_._2277

307. D-alanine-poly(phosphoribitol) ligase (rxn10191_c), EC 6.1.1.13
   45 ATP + 45 D-Alanine + Prenol-45n teichoic acid -> 45 PPi + 45 AMP + 90 H+ + Prenol-45n teichoic acid-alanine substituted  (cytosol)
   Genes: 797515_._3_._peg_._481 and 797515_._3_._peg_._482 and 797515_._3_._peg_._484

308. adenylate kinase (Inorganic triphosphate) (rxn10052_c)
   AMP + Triphosphate <-> ADP + PPi  (cytosol)
   Genes: 797515_._3_._peg_._956

309. rxn04133 (rxn04133_c)
   H2O + 5-Hydroxyisourate -> CO2 + H+ + Allantoin  (cytosol)

310. Allantoin amidohydrolase (rxn01748_c), EC 3.5.2.5
   H2O + Allantoin <-> Allantoate  (cytosol)
   Genes: 797515_._3_._peg_._1586

311. palmitoyl-lipoteichoic acid synthesis (n=24), linked, unsubstituted (rxn10289_c), EC 2.7.8.12
   24 CDPglycerol + Diglucosyl-1,2 dipalmitoylglycerol <-> 24 CMP + 24 H+ + Palmitoyllipoteichoic acid (n=24), linked, unsubstituted  (cytosol)
   Genes: 797515_._3_._peg_._2442

312. palmitoyl-lipoteichoic acid synthesis (n=24), linked, glucose substituted (rxn10298_c), EC 2.4.1.52
   24 UDP-glucose + Palmitoyllipoteichoic acid (n=24), linked, unsubstituted <-> 24 UDP + Palmitoyllipoteichoic acid (n=24), linked, glucose substituted  (cytosol)
   Genes: 797515_._3_._peg_._1580 or 797515_._3_._peg_._19 or 797515_._3_._peg_._2277

313. palmitoyl-lipoteichoic acid synthesis (n=24), unlinked, D-alanine substituted (rxn10316_c)
   24 ATP + 24 D-Alanine + Palmitoyllipoteichoic acid (n=24), linked, unsubstituted -> 24 PPi + 24 AMP + 48 H+ + Palmitoyllipoteichoic acid (n=24), linked, D-alanine substituted  (cytosol)
   Genes: 797515_._3_._peg_._484

314. Acetamide amidohydrolase (rxn00231_c), EC 3.5.1.4
   H2O + Acetamide -> NH3 + Acetate  (cytosol)
   Genes: 797515_._3_._peg_._1895

315. hydrogen peroxide reductase (thioredoxin) (rxn09296_c), EC 1.11.1.-
   H2O2 + trdrd -> 2 H2O + trdox  (cytosol)
   Genes: Thioredoxin or Thioredoxin

316. trans-Octodec-2-enoyl-ACP:NAD+ oxidoreductase (A-specific) (rxn05464_c), EC 1.3.1.0
   NADH + H+ + trans-Octodec-2-enoyl-ACP -> NAD + Octodecanoyl-ACP  (cytosol)
   Genes: 797515_._3_._peg_._1001

317. CDP-diacylglycerol synthetase (n-C14:0) (rxn08307_c), EC 2.7.7.41
   CTP + 1,2-ditetradecanoyl-sn-glycerol 3-phosphate <-> PPi + H+ + CDP-1,2-ditetradecanoylglycerol  (cytosol)
   Genes: 797515_._3_._peg_._2478

318. 2-dehydropantoate formaldehyde-lyase (3-methyl-2-oxobutanoate-forming) (rxn00905_c), EC 2.1.2.11, 4.1.2.12
   2-Dehydropantoate <-> Formaldehyde + 3-Methyl-2-oxobutanoate  (cytosol)
   Genes: 797515_._3_._peg_._2907

319. formaldehyde:NAD+ oxidoreductase (mycothiol-formylating) (rxn03618_c), EC 1.2.1.-, 1.2.1.66
   NAD + Formaldehyde + Mycothiol <-> NADH + H+ + S-Formylmycothiol  (cytosol)
   Genes: 797515_._3_._peg_._1287

320. rxn11584 (rxn11584_c), EC 3.1.8.1
   H2O + Aryl dialkyl phosphate <-> H+ + Phenol + Dialkyl phosphate  (cytosol)
   Genes: 797515_._3_._peg_._2149

321. Adenosine 3',5'-bisphosphate 3'-phosphohydrolase (rxn00137_c), EC 3.1.3.7
   H2O + Adenosine 3-5-bisphosphate -> Phosphate + AMP  (cytosol)

322. 2-octaprenylphenol hydroxylase (rxn12225_c)
   O2 + 2 2-Octaprenylphenol -> 2 2-Octaprenyl-6-hydroxyphenol  (cytosol)

323. 2-octaprenyl-6-methoxyphenol hydroxylase (rxn12224_c)
   O2 + 2-Octaprenyl-6-methoxyphenol -> H2O + 2-Octaprenyl-6-methoxy-1,4-benzoquinone  (cytosol)

324. TECA4S (rxn10197_c)
   H2O + 30 UDP-glucose + 30 UDP-N-acetyl-D-galactosamine -> 30 UDP + 30 H+ + 30 UMP + tcam  (cytosol)

325. trans-hexaprenyltranstransferase (rxn03891_c), EC 2.5.1.-, 2.5.1.30
   Isopentenyldiphosphate + all-trans-Hexaprenyl diphosphate -> PPi + H+ + all-trans-Heptaprenyl diphosphate  (cytosol)

326. rxn12008 (rxn12008_c), EC 2.5.1.-
   Isopentenyldiphosphate + all-trans-Heptaprenyl diphosphate -> PPi + H+ + Farnesylfarnesylgeraniol  (cytosol)

327. Methyltransferase (rxn11944_c), EC 2.1.1.-
   S-Adenosyl-L-methionine + Tetrahydropteroyltri-L-glutamate -> S-Adenosyl-homocysteine + H+ + 5-Methyltetrahydropteroyltri-L-glutamate  (cytosol)
   Genes: 797515_._3_._peg_._2869

328. S-Adenosyl-L-methionine:unsaturated-phospholipid methyltransferase (methenylating) (rxn06372_c), EC 2.1.1.16
   S-Adenosyl-L-methionine + Phospholipid olefinic fatty acid <-> S-Adenosyl-homocysteine + H+ + Phospholipid methylene fatty acid  (cytosol)
   Genes: 797515_._3_._peg_._1829

329. S-adenosylmethione:2-demthylmenaquinone methyltransferase (menaquinone 7) (rxn13661_c)
   S-Adenosyl-homocysteine + H+ + Menaquinone 7 -> S-Adenosyl-L-methionine + 2dmmq7  (cytosol)

330. 1,4-dihydroxy-2-naphthoate octaprenyltransferase (rxn05267_c)
   NADH + CO2 + PPi + H+ + 2dmmq7 -> NAD + 1-4-Dihydroxy-2-naphthoate + all-trans-Heptaprenyl diphosphate  (cytosol)

331. biotin-carboxyl-carrier-protein:carbon-dioxide ligase (ADP-forming) (rxn06672_c), EC 6.3.4.14
   ATP + H2CO3 + Holo-[carboxylase] <-> ADP + Phosphate + H+ + Carboxybiotin-carboxyl-carrier protein  (cytosol)
   Genes: 797515_._3_._peg_._1002 and 797515_._3_._peg_._996 and 797515_._3_._peg_._998

332. Acetyl-CoA:carbon-dioxide ligase (ADP-forming) (rxn06673_c), EC 6.4.1.2
   Acetyl-CoA + Carboxybiotin-carboxyl-carrier protein -> Malonyl-CoA + Holo-[carboxylase]  (cytosol)
   Genes: 797515_._3_._peg_._1000 and 797515_._3_._peg_._999